Pathway: Metabolic pathways - Bacillus atrophaeus (part 6 of 8)
KEGG pathway bae01100
Organism: Bacillus atrophaeus (Prokaryotes > Bacteria > Bacilli > Bacillus)
Projected from a reference pathway through KEGG orthologs, so not all of it need apply to this organism.

[Further reactions]
  Glycine <=> L-2-Amino-3-oxobutanoic acid. Acetyl-CoA + Glycine <=> CoA + L-2-Amino-3-oxobutanoic acid (R00371, EC 2.3.1.29). Catalysed by glycine C-acetyltransferase: BATR1942_06300.
  L-Threonine <=> L-2-Amino-3-oxobutanoic acid. L-Threonine + NAD+ <=> L-2-Amino-3-oxobutanoic acid + NADH + H+ (R01465, EC 1.1.1.103). Catalysed by threonine 3-dehydrogenase: tdh (BATR1942_06295).
  Acetate <=> Acetyl adenylate. ATP + Acetate <=> Diphosphate + Acetyl adenylate (R00316, EC 6.2.1.1). Catalysed by acetyl-CoA synthetase: BATR1942_12515, BATR1942_12650.
  Acetyl adenylate <=> Acetyl-CoA. Acetyl adenylate + CoA <=> AMP + Acetyl-CoA (R00236, EC 6.2.1.1). Catalysed by acetyl-CoA synthetase: BATR1942_12515, BATR1942_12650.
  Acetaldehyde <=> Acetate. Acetaldehyde + NAD+ + H2O <=> Acetate + NADH + H+ (R00710, EC 1.2.1.3). Catalysed by aldehyde dehydrogenase (NAD+): BATR1942_08325, BATR1942_16875, BATR1942_17945.
  Pyruvate <=> Acetyl phosphate. Pyruvate + Orthophosphate + Oxygen <=> Acetyl phosphate + Hydrogen peroxide + CO2 (R00207, EC 1.2.3.3). Catalysed by pyruvate oxidase: BATR1942_20900.
  Acetyl phosphate <=> Acetate. Acetyl phosphate + H2O <=> Acetate + Orthophosphate (R00317, EC 3.6.1.7). Catalysed by acylphosphatase: BATR1942_01425.
  Pyruvate <=> Acetyl-CoA. Pyruvate + CoA + NAD+ <=> Acetyl-CoA + CO2 + NADH + H+ (R00209, EC 1.2.1.104). Catalysed by pyruvate dehydrogenase E1 component subunit alpha: BATR1942_05060; pyruvate dehydrogenase E1 component subunit beta: BATR1942_05065; dihydrolipoyl dehydrogenase: acoL, BATR1942_05075, BATR1942_10335; pyruvate dehydrogenase E2 component (dihydrolipoyllysine-residue acetyltransferase): BATR1942_01650, BATR1942_05070.
  Pyruvate <=> (S)-Lactate. (S)-Lactate + NAD+ <=> Pyruvate + NADH + H+ (R00703, EC 1.1.1.27). Catalysed by L-lactate dehydrogenase: ldh (BATR1942_20165).
  Pyruvate <=> L-Cysteine. L-Cysteine + H2O <=> Hydrogen sulfide + Pyruvate + Ammonia (R00782, EC 4.4.1.1, 4.4.1.13). Catalysed by cysteine-S-conjugate beta-lyase: BATR1942_03610; cysteine-S-conjugate beta-lyase: BATR1942_13565; cystathionine gamma-lyase / homocysteine desulfhydrase: BATR1942_11340.
  L-Cystine <=> Thiocysteine. L-Cystine + H2O <=> Pyruvate + Ammonia + Thiocysteine (R02408, EC 4.4.1.1, 4.4.1.13). Catalysed by cysteine-S-conjugate beta-lyase: BATR1942_03610; cysteine-S-conjugate beta-lyase: BATR1942_13565; cystathionine gamma-lyase / homocysteine desulfhydrase: BATR1942_11340.
  L-Cysteate <=> 3-Sulfopyruvate. L-Cysteate + 2-Oxoglutarate <=> 3-Sulfopyruvate + L-Glutamate (R02433, EC 2.6.1.1). Catalysed by aspartate aminotransferase: BATR1942_09045.
  Pyruvate <=> D-Alanine. D-Alanine + 2-Oxoglutarate <=> Pyruvate + D-Glutamate (R01148, EC 2.6.1.21). Catalysed by D-alanine transaminase: BATR1942_02460.
  D-Alanine <=> D-Alanyl-D-alanine. ATP + 2 D-Alanine <=> ADP + Orthophosphate + D-Alanyl-D-alanine (R01150, EC 6.3.2.4). Catalysed by D-alanine-D-alanine ligase: ddl (BATR1942_21015).
  D-Alanine <=> O-D-Alanyl-poly(ribitol phosphate). ATP + D-Alanine + Poly(ribitol phosphate) <=> AMP + Diphosphate + O-D-Alanyl-poly(ribitol phosphate) (R02718, EC 6.1.1.13). Catalysed by D-alanine--poly(phosphoribitol) ligase subunit 1: BATR1942_17210; D-alanine--poly(phosphoribitol) ligase subunit 2: BATR1942_17220.
  Pyruvate <=> D-Alanine. D-Amino acid + Pyruvate <=> 2-Oxo acid + D-Alanine (R01344, EC 2.6.1.21). Catalysed by D-alanine transaminase: BATR1942_02460.
  3-Sulfinylpyruvate <=> 3-Sulfino-L-alanine. 3-Sulfino-L-alanine + 2-Oxoglutarate <=> 3-Sulfinylpyruvate + L-Glutamate (R02619, EC 2.6.1.1). Catalysed by aspartate aminotransferase: BATR1942_09045.
  3-Sulfino-L-alanine <=> L-Cysteine. L-Cysteine + Oxygen <=> 3-Sulfino-L-alanine (R00893, EC 1.13.11.20). Catalysed by cysteine dioxygenase: BATR1942_06735.
  L-Cysteine + [Enzyme]-cysteine <=> [Enzyme]-S-sulfanylcysteine. [Enzyme]-cysteine + L-Cysteine <=> [Enzyme]-S-sulfanylcysteine + L-Alanine (R07460, EC 2.8.1.7). Catalysed by cysteine desulfurase: BATR1942_11480, BATR1942_11705, BATR1942_12530.
  Taurine <=> Sulfoacetaldehyde. Taurine + Pyruvate <=> Sulfoacetaldehyde + L-Alanine (R05652, EC 2.6.1.77). Catalysed by taurine-pyruvate aminotransferase: BATR1942_02230.
  Mercaptopyruvate <=> L-Cysteine. L-Cysteine + 2-Oxoglutarate <=> Mercaptopyruvate + Glutamate (R00896, EC 2.6.1.1). Catalysed by aspartate aminotransferase: BATR1942_09045.
  Phosphoenolpyruvate <=> Pyruvate. Nucleoside triphosphate + Pyruvate <=> NDP + Phosphoenolpyruvate (R02320, EC 2.7.1.40). Catalysed by pyruvate kinase: BATR1942_12375.
  Oxaloacetate <=> L-Aspartate. L-Aspartate + H2O + Oxygen <=> Oxaloacetate + Ammonia + Hydrogen peroxide (R00357, EC 1.4.3.16). Catalysed by L-aspartate oxidase: BATR1942_11700.
  2-Oxoglutarate <=> Succinyl-CoA. 2-Oxoglutarate + CoA + NAD+ <=> Succinyl-CoA + CO2 + NADH + H+ (R08549, EC 1.2.1.105). Catalysed by 2-oxoglutarate dehydrogenase E1 component: sucA; dihydrolipoyl dehydrogenase: acoL, BATR1942_05075, BATR1942_10335; 2-oxoglutarate dehydrogenase E2 component (dihydrolipoamide succinyltransferase): BATR1942_08350.
  D-Glutamate <=> D-Glutamine. D-Glutamine + H2O <=> D-Glutamate + Ammonia (R01579, EC 3.5.1.2). Catalysed by glutaminase: BATR1942_05190, BATR1942_19860; phosphoribosylformylglycinamidine synthase subunit PurQ / glutaminase: BATR1942_00760.
  2-Hydroxy-6-oxoocta-2,4,7-trienoate <=> 3-Vinylcatechol. 3-Vinylcatechol + Oxygen <=> 2-Hydroxy-6-oxoocta-2,4,7-trienoate (R05404, EC 1.13.11.2). Catalysed by catechol 2,3-dioxygenase: BATR1942_01735.
  2-Methylpropanoyl-CoA <=> 2-Methylprop-2-enoyl-CoA. 2-Methylpropanoyl-CoA + Acceptor <=> 2-Methylprop-2-enoyl-CoA + Reduced acceptor (R02661, EC 1.3.8.1). Catalysed by butyryl-CoA dehydrogenase: BATR1942_16545.
  (S)-3-Hydroxyisobutyrate <=> (S)-Methylmalonate semialdehyde. (S)-3-Hydroxyisobutyrate + NAD+ <=> (S)-Methylmalonate semialdehyde + NADH + H+ (R05066, EC 1.1.1.31). Catalysed by 3-hydroxyisobutyrate dehydrogenase: BATR1942_02815, BATR1942_04745.
  (S)-Methylmalonate semialdehyde <=> Propanoyl-CoA. (S)-Methylmalonate semialdehyde + CoA + NAD+ <=> Propanoyl-CoA + CO2 + NADH + H+ (R00935, EC 1.2.1.27). Catalysed by malonate-semialdehyde dehydrogenase (acetylating) / methylmalonate-semialdehyde dehydrogenase: BATR1942_02820, BATR1942_17890.
  (S)-Methylmalonate semialdehyde <=> Methylmalonate. (S)-Methylmalonate semialdehyde + NAD+ + H2O <=> Methylmalonate + NADH + H+ (R03869, EC 1.2.1.3). Catalysed by aldehyde dehydrogenase (NAD+): BATR1942_08325, BATR1942_16875, BATR1942_17945.
  (S)-Methylmalonate semialdehyde <=> L-3-Aminoisobutanoate. L-3-Aminoisobutanoate + 2-Oxoglutarate <=> (S)-Methylmalonate semialdehyde + L-Glutamate (R04188, EC 2.6.1.22). Catalysed by 4-aminobutyrate aminotransferase / (S)-3-amino-2-methylpropionate transaminase / 5-aminovalerate transaminase: BATR1942_20660.
  2-Methylpropanoyl-CoA <=> [Dihydrolipoyllysine-residue (2-methylpropanoyl)transferase] S-(2-methylpropanoyl)dihydrolipoyllysine. 2-Methylpropanoyl-CoA + Enzyme N6-(dihydrolipoyl)lysine <=> CoA + [Dihydrolipoyllysine-residue (2-methylpropanoyl)transferase] S-(2-methylpropanoyl)dihydrolipoyllysine (R02662, EC 2.3.1.168). Catalysed by 2-oxoisovalerate dehydrogenase E2 component (dihydrolipoyl transacylase): BATR1942_10320.
  D-Phenylalanine <=> Phenylpyruvate. D-Phenylalanine + H2O + Quinone <=> Phenylpyruvate + Ammonia + Hydroquinone (R01374, EC 1.4.5.1). Catalysed by D-amino-acid dehydrogenase: BATR1942_02395.
  D-Phenylalanine <=> Phenylpyruvate. D-Phenylalanine + 2-Oxoglutarate <=> Phenylpyruvate + D-Glutamate (R01582, EC 2.6.1.21). Catalysed by D-alanine transaminase: BATR1942_02460.
  4-Hydroxy-3-methoxy-benzaldehyde <=> Vanillate. 4-Hydroxy-3-methoxy-benzaldehyde + NAD+ + H2O <=> Vanillate + NADH + H+ (R05699, EC 1.2.1.67). Catalysed by vanillin dehydrogenase: BATR1942_01265.
  Itaconate <=> Itaconyl-CoA. ATP + Itaconate + CoA <=> ADP + Orthophosphate + Itaconyl-CoA (R02404, EC 6.2.1.5). Catalysed by succinyl-CoA synthetase alpha subunit: BATR1942_05845; succinyl-CoA synthetase beta subunit: sucC.
  Glycerone phosphate <=> Methylglyoxal. Glycerone phosphate <=> Methylglyoxal + Orthophosphate (R01016, EC 4.2.3.3). Catalysed by methylglyoxal synthase: mgsA (BATR1942_09105).
  Glycerone phosphate <=> 2-Deoxy-5-keto-D-gluconic acid 6-phosphate. 2-Deoxy-5-keto-D-gluconic acid 6-phosphate <=> 3-Oxopropanoate + Glycerone phosphate (R05378, EC 4.1.2.29). Catalysed by 6-phospho-5-dehydro-2-deoxy-D-gluconate aldolase: BATR1942_17845.
  2-Deoxy-5-keto-D-gluconic acid 6-phosphate <=> 2-Deoxy-5-keto-D-gluconic acid. 2-Deoxy-5-keto-D-gluconic acid + ATP <=> 2-Deoxy-5-keto-D-gluconic acid 6-phosphate + ADP (R05661, EC 2.7.1.92). Catalysed by 5-dehydro-2-deoxygluconokinase: BATR1942_17880.
  D-Ribulose 5-phosphate <=> D-Ribulose. ATP + D-Ribulose <=> ADP + D-Ribulose 5-phosphate (R01526, EC 2.7.1.16). Catalysed by L-ribulokinase: BATR1942_12155.
  GTP <=> Guanosine 3'-diphosphate 5'-triphosphate. ATP + GTP <=> AMP + Guanosine 3'-diphosphate 5'-triphosphate (R00429, EC 2.7.6.5). Catalysed by GTP diphosphokinase / guanosine-3',5'-bis(diphosphate) 3'-diphosphatase: BATR1942_11530; GTP pyrophosphokinase: BATR1942_03445, BATR1942_17185.
  Guanosine 3',5'-bis(diphosphate) <=> GDP. Guanosine 3',5'-bis(diphosphate) + H2O <=> GDP + Diphosphate (R00336, EC 3.1.7.2). Catalysed by GTP diphosphokinase / guanosine-3',5'-bis(diphosphate) 3'-diphosphatase: BATR1942_11530.
  GDP <=> GTP. GTP + Pyruvate <=> GDP + Phosphoenolpyruvate (R00430, EC 2.7.1.40). Catalysed by pyruvate kinase: BATR1942_12375.
  3',5'-Cyclic GMP <=> GMP. 3',5'-Cyclic GMP + H2O <=> GMP (R01234, EC 3.1.4.17). Catalysed by 3',5'-cyclic-nucleotide phosphodiesterase: BATR1942_07150.
  Guanine <=> GMP. GMP + Diphosphate <=> Guanine + 5-Phospho-alpha-D-ribose 1-diphosphate (R01229, EC 2.4.2.22, 2.4.2.8). Catalysed by hypoxanthine phosphoribosyltransferase: BATR1942_18950; xanthine phosphoribosyltransferase: BATR1942_08890.
  Xanthine <=> Xanthosine 5'-phosphate. Xanthosine 5'-phosphate + Diphosphate <=> Xanthine + 5-Phospho-alpha-D-ribose 1-diphosphate (R02142, EC 2.4.2.22, 2.4.2.8). Catalysed by hypoxanthine phosphoribosyltransferase: BATR1942_18950; xanthine phosphoribosyltransferase: BATR1942_08890.
  Xanthosine 5'-phosphate <=> Xanthosine. Xanthosine 5'-phosphate + H2O <=> Xanthosine + Orthophosphate (R02719, EC 3.1.3.5). Catalysed by 5'-nucleotidase: BATR1942_14010; 2',3'-cyclic-nucleotide 2'-phosphodiesterase / 3'-nucleotidase / 5'-nucleotidase: BATR1942_01495.
  Xanthosine <=> Xanthine. Xanthosine + Orthophosphate <=> Xanthine + alpha-D-Ribose 1-phosphate (R02297, EC 2.4.2.1). Catalysed by purine-nucleoside phosphorylase: BATR1942_10025; purine-nucleoside phosphorylase: deoD.
  dGTP <=> dGMP. dGTP + H2O <=> dGMP + Diphosphate (R01855, EC 3.6.1.-). Catalysed by XTP/dITP diphosphohydrolase: BATR1942_11945.
  Deoxyguanosine <=> dGMP. ATP + Deoxyguanosine <=> ADP + dGMP (R01967, EC 2.7.1.113). Catalysed by deoxyguanosine kinase: BATR1942_18685.
  Deoxyguanosine <=> dGMP. dGMP + H2O <=> Deoxyguanosine + Orthophosphate (R01968, EC 3.1.3.5). Catalysed by 5'-nucleotidase: BATR1942_14010; 2',3'-cyclic-nucleotide 2'-phosphodiesterase / 3'-nucleotidase / 5'-nucleotidase: BATR1942_01495.
  Deoxyguanosine <=> Guanine. Deoxyguanosine + Orthophosphate <=> Guanine + 2-Deoxy-D-ribose 1-phosphate (R01969, EC 2.4.2.1). Catalysed by purine-nucleoside phosphorylase: BATR1942_10025; purine-nucleoside phosphorylase: deoD.
  Dihydrofolate <=> Folate. Dihydrofolate + NAD+ <=> Folate + NADH + H+ (R02235, EC 1.5.1.3). Catalysed by dihydrofolate reductase: BATR1942_08755.
  Folate <=> Tetrahydrofolate. Tetrahydrofolate + 2 NAD+ <=> Folate + 2 NADH + 2 H+ (R00937, EC 1.5.1.3). Catalysed by dihydrofolate reductase: BATR1942_08755.
  Tetrahydrofolate <=> 10-Formyltetrahydrofolate. 10-Formyltetrahydrofolate + H2O <=> Formate + Tetrahydrofolate (R00944, EC 3.5.1.10). Catalysed by formyltetrahydrofolate deformylase: purU (BATR1942_04245).
  Folinic acid <=> 5,10-Methenyltetrahydrofolate. ATP + Folinic acid + H+ <=> ADP + Orthophosphate + 5,10-Methenyltetrahydrofolate (R02301, EC 6.3.3.2). Catalysed by 5-formyltetrahydrofolate cyclo-ligase: BATR1942_10760.
  Tetrahydrofolate <=> 10-Formyltetrahydrofolate. L-Methionyl-tRNA + 10-Formyltetrahydrofolate <=> Tetrahydrofolate + N-Formylmethionyl-tRNA (R03940, EC 2.1.2.9). Catalysed by methionyl-tRNA formyltransferase: BATR1942_05660.
  Tetrahydrofolate <=> 5,10-Methenyltetrahydrofolate. 5'-Phosphoribosylglycinamide + 5,10-Methenyltetrahydrofolate + H2O <=> 5'-Phosphoribosyl-N-formylglycinamide + Tetrahydrofolate (R04326, EC 2.1.2.2). Catalysed by phosphoribosylglycinamide formyltransferase 1: purN.
  Folate <=> Tetrahydrofolate. Tetrahydrofolate + 2 NADP+ <=> Folate + 2 NADPH + 2 H+ (R00940, EC 1.5.1.3). Catalysed by dihydrofolate reductase: BATR1942_08755.
  Dihydrofolate <=> Folate. Dihydrofolate + NADP+ <=> Folate + NADPH + H+ (R02236, EC 1.5.1.3). Catalysed by dihydrofolate reductase: BATR1942_08755.
  Adenosine <=> Adenine. Adenosine + Orthophosphate <=> Adenine + alpha-D-Ribose 1-phosphate (R01561, EC 2.4.2.1). Catalysed by purine-nucleoside phosphorylase: BATR1942_10025; purine-nucleoside phosphorylase: deoD; purine-nucleoside/S-methyl-5'-thioadenosine phosphorylase / adenosine deaminase: BATR1942_05480.
  AMP <=> Adenine. AMP + Diphosphate <=> Adenine + 5-Phospho-alpha-D-ribose 1-diphosphate (R00190, EC 2.4.2.7). Catalysed by adenine phosphoribosyltransferase: BATR1942_11535.
  3',5'-Cyclic AMP <=> AMP. 3',5'-Cyclic AMP + H2O <=> AMP (R00191, EC 3.1.4.17). Catalysed by 3',5'-cyclic-nucleotide phosphodiesterase: BATR1942_07150.
  dATP <=> dADP. dATP + Pyruvate <=> dADP + Phosphoenolpyruvate (R01138, EC 2.7.1.40). Catalysed by pyruvate kinase: BATR1942_12375.
  dADP <=> dAMP. ATP + dAMP <=> ADP + dADP (R01547, EC 2.7.4.3). Catalysed by adenylate kinase: adk.
  dAMP <=> Deoxyadenosine. dAMP + H2O <=> Deoxyadenosine + Orthophosphate (R02088, EC 3.1.3.5). Catalysed by 5'-nucleotidase: BATR1942_14010; 2',3'-cyclic-nucleotide 2'-phosphodiesterase / 3'-nucleotidase / 5'-nucleotidase: BATR1942_01495.
  Deoxyadenosine <=> Adenine. Deoxyadenosine + Orthophosphate <=> Adenine + 2-Deoxy-D-ribose 1-phosphate (R02557, EC 2.4.2.1). Catalysed by purine-nucleoside phosphorylase: BATR1942_10025; purine-nucleoside phosphorylase: deoD.
  dAMP <=> Deoxyadenosine. ATP + Deoxyadenosine <=> ADP + dAMP (R02089, EC 2.7.1.76). Catalysed by deoxyadenosine/deoxycytidine kinase: BATR1942_18680.
  Methanesulfonic acid <=> Sulfite. Methanesulfonic acid + Reduced FMN + Oxygen <=> FMN + Sulfite + H2O + Formaldehyde (R10206, EC 1.14.14.34, 1.14.14.5). Catalysed by alkanesulfonate monooxygenase: BATR1942_02020.
  L-Methionine <=> L-Methionine S-oxide. L-Methionine + Thioredoxin disulfide + H2O <=> L-Methionine S-oxide + Thioredoxin (R02025, EC 1.8.4.14). Catalysed by L-methionine (R)-S-oxide reductase: BATR1942_12555.
  Cob(I)yrinate a,c diamide <=> Adenosyl cobyrinate a,c diamide. Cob(I)yrinate a,c diamide + ATP <=> Adenosyl cobyrinate a,c diamide + Triphosphate (R05220, EC 2.5.1.17). Catalysed by cob(I)alamin adenosyltransferase: BATR1942_14495.
  1-(5'-Phosphoribosyl)-5-amino-4-imidazolecarboxamide <=> 5-Amino-4-imidazolecarboxyamide. 1-(5'-Phosphoribosyl)-5-amino-4-imidazolecarboxamide + Diphosphate <=> 5-Amino-4-imidazolecarboxyamide + 5-Phospho-alpha-D-ribose 1-diphosphate (R04378, EC 2.4.2.7). Catalysed by adenine phosphoribosyltransferase: BATR1942_11535.
  Hypoxanthine <=> Adenine. Adenine + H2O <=> Hypoxanthine + Ammonia (R01244, EC 3.5.4.2). Catalysed by adenine deaminase: BATR1942_00810, BATR1942_05025.
  Hypoxanthine <=> Deoxyinosine. Deoxyinosine + Orthophosphate <=> Hypoxanthine + 2-Deoxy-D-ribose 1-phosphate (R02748, EC 2.4.2.1). Catalysed by purine-nucleoside phosphorylase: BATR1942_10025; purine-nucleoside phosphorylase: deoD.
  IMP <=> Hypoxanthine. IMP + Diphosphate <=> Hypoxanthine + 5-Phospho-alpha-D-ribose 1-diphosphate (R01132, EC 2.4.2.8). Catalysed by hypoxanthine phosphoribosyltransferase: BATR1942_18950.
  IMP <=> GMP. IMP + Ammonia + NADP+ <=> GMP + NADPH + H+ (R01134, EC 1.7.1.7). Catalysed by GMP reductase: BATR1942_13895.
  Dimethylallyl diphosphate <=> tRNA containing 6-isopentenyladenosine. Dimethylallyl diphosphate + tRNA adenine <=> Diphosphate + tRNA containing 6-isopentenyladenosine (R01122, EC 2.5.1.75). Catalysed by tRNA dimethylallyltransferase: miaA (BATR1942_06475).
  3-Methyl-2-oxobutanoic acid <=> L-Valine. L-Valine + Pyruvate <=> 3-Methyl-2-oxobutanoic acid + L-Alanine (R01215, EC 2.6.1.66). Catalysed by valine--pyruvate aminotransferase: avtA (BATR1942_17665).
  3-Methyl-2-oxobutanoic acid <=> L-Valine. L-Valine + H2O + NAD+ <=> 3-Methyl-2-oxobutanoic acid + Ammonia + NADH + H+ (R01434, EC 1.4.1.9). Catalysed by leucine dehydrogenase: BATR1942_10345.
  3-Methyl-2-oxobutanoic acid <=> [Dihydrolipoyllysine-residue (2-methylpropanoyl)transferase] S-(2-methylpropanoyl)dihydrolipoyllysine. 3-Methyl-2-oxobutanoic acid + Enzyme N6-(lipoyl)lysine <=> [Dihydrolipoyllysine-residue (2-methylpropanoyl)transferase] S-(2-methylpropanoyl)dihydrolipoyllysine + CO2 (R01701, EC 1.2.4.4). Catalysed by 2-oxoisovalerate dehydrogenase E1 component subunit alpha: BATR1942_10330; 2-oxoisovalerate dehydrogenase E1 component subunit beta: BATR1942_10325.
  2-Oxobutanoate <=> 2-(alpha-Hydroxypropyl)thiamine diphosphate. 2-Oxobutanoate + Thiamin diphosphate <=> 2-(alpha-Hydroxypropyl)thiamine diphosphate + CO2 (R10996, EC 1.2.4.4). Catalysed by 2-oxoisovalerate dehydrogenase E1 component subunit alpha: BATR1942_10330; 2-oxoisovalerate dehydrogenase E1 component subunit beta: BATR1942_10325.
  2-(alpha-Hydroxypropyl)thiamine diphosphate <=> Enzyme N6-(S-propyldihydrolipoyl)lysine. 2-(alpha-Hydroxypropyl)thiamine diphosphate + Enzyme N6-(lipoyl)lysine <=> Enzyme N6-(S-propyldihydrolipoyl)lysine + Thiamin diphosphate (R10997, EC 1.2.4.4). Catalysed by 2-oxoisovalerate dehydrogenase E1 component subunit alpha: BATR1942_10330; 2-oxoisovalerate dehydrogenase E1 component subunit beta: BATR1942_10325.
  (S)-3-Methyl-2-oxopentanoic acid <=> L-Isoleucine. L-Isoleucine + NAD+ + H2O <=> (S)-3-Methyl-2-oxopentanoic acid + Ammonia + NADH + H+ (R02196, EC 1.4.1.9). Catalysed by leucine dehydrogenase: BATR1942_10345.
  (S)-3-Methyl-2-oxopentanoic acid <=> [Dihydrolipoyllysine-residue (2-methylpropanoyl)transferase] S-(2-methylbutanoyl)dihydrolipoyllysine. (S)-3-Methyl-2-oxopentanoic acid + Enzyme N6-(lipoyl)lysine <=> [Dihydrolipoyllysine-residue (2-methylpropanoyl)transferase] S-(2-methylbutanoyl)dihydrolipoyllysine + CO2 (R04225, EC 1.2.4.4). Catalysed by 2-oxoisovalerate dehydrogenase E1 component subunit alpha: BATR1942_10330; 2-oxoisovalerate dehydrogenase E1 component subunit beta: BATR1942_10325.
  (S)-2-Methylbutanoyl-CoA <=> [Dihydrolipoyllysine-residue (2-methylpropanoyl)transferase] S-(2-methylbutanoyl)dihydrolipoyllysine. (S)-2-Methylbutanoyl-CoA + Enzyme N6-(dihydrolipoyl)lysine <=> CoA + [Dihydrolipoyllysine-residue (2-methylpropanoyl)transferase] S-(2-methylbutanoyl)dihydrolipoyllysine (R03174, EC 2.3.1.168). Catalysed by 2-oxoisovalerate dehydrogenase E2 component (dihydrolipoyl transacylase): BATR1942_10320.
  D-Fructose <=> D-Fructose 6-phosphate. ATP + D-Fructose <=> ADP + D-Fructose 6-phosphate (R00760, EC 2.7.1.4). Catalysed by fructokinase: BATR1942_00575.
  D-Fructose 1-phosphate <=> Glycerone phosphate. D-Fructose 1-phosphate <=> Glycerone phosphate + D-Glyceraldehyde (R02568, EC 4.1.2.13). Catalysed by fructose-bisphosphate aldolase, class II: BATR1942_16520.
  D-Fructose 1-phosphate <=> D-Fructose 1,6-bisphosphate. ATP + D-Fructose 1-phosphate <=> ADP + D-Fructose 1,6-bisphosphate (R13203, EC 2.7.1.56). Catalysed by 1-phosphofructokinase: BATR1942_04960.
  D-Mannose <=> D-Mannose 6-phosphate. Protein N(pi)-phospho-L-histidine + D-Mannose <=> Protein histidine + D-Mannose 6-phosphate (R02630, EC 2.7.1.191). Catalysed by mannose PTS system EIIBCA component: BATR1942_00290.
  D-Fructose <=> D-Fructose 1-phosphate. Protein N(pi)-phospho-L-histidine + D-Fructose <=> Protein histidine + D-Fructose 1-phosphate (R03232, EC 2.7.1.202). Catalysed by fructose PTS system EIIBC or EIIC component: BATR1942_04965.
  alpha-D-Glucose <=> beta-D-Glucose (R01602, EC 5.1.3.3). Catalysed by aldose 1-epimerase: BATR1942_07235.
  beta-D-Glucose <=> beta-D-Glucose 6-phosphate. ATP + beta-D-Glucose <=> ADP + beta-D-Glucose 6-phosphate (R01600, EC 2.7.1.2). Catalysed by glucokinase: BATR1942_10740.
  alpha-D-Glucose <=> Dextrin. Dextrin + H2O <=> D-Glucose + Dextrin (R01791, EC 3.2.1.10). Catalysed by oligo-1,6-glucosidase: BATR1942_20050.
  alpha-D-Glucose 6-phosphate <=> alpha-D-Glucose. Protein N(pi)-phospho-L-histidine + D-Glucose <=> Protein histidine + alpha-D-Glucose 6-phosphate (R02738, EC 2.7.1.199). Catalysed by sugar PTS system EIIA component: BATR1942_08975; glucose PTS system EIICBA or EIICB component: BATR1942_04710.
  CTP <=> CMP. CTP + H2O <=> CMP + Diphosphate (R00515, EC 3.6.1.-). Catalysed by nucleoside triphosphate pyrophosphatase: BATR1942_11790.
  CMP <=> Cytidine. CMP + H2O <=> Cytidine + Orthophosphate (R00511, EC 3.1.3.5). Catalysed by 5'-nucleotidase: BATR1942_14010; 2',3'-cyclic-nucleotide 2'-phosphodiesterase / 3'-nucleotidase / 5'-nucleotidase: BATR1942_01495.
  Cytidine <=> Uridine. Cytidine + H2O <=> Uridine + Ammonia (R01878, EC 3.5.4.5). Catalysed by cytidine deaminase: BATR1942_10960.
  Cytidine <=> Cytosine. Cytidine + Orthophosphate <=> Cytosine + alpha-D-Ribose 1-phosphate (R02296, EC 2.4.2.2). Catalysed by pyrimidine-nucleoside phosphorylase: BATR1942_17740.
  CMP <=> Cytidine. ATP + Cytidine <=> ADP + CMP (R00513, EC 2.7.1.48). Catalysed by uridine kinase: BATR1942_11380.
  CMP <=> Cytidine. UTP + Cytidine <=> UDP + CMP (R00516). Catalysed by uridine kinase: BATR1942_11380.
  CMP <=> Cytidine. GTP + Cytidine <=> GDP + CMP (R00517, EC 2.7.1.48). Catalysed by uridine kinase: BATR1942_11380.
  CMP <=> Cytidine. dATP + Cytidine <=> dADP + CMP (R01548). Catalysed by uridine kinase: BATR1942_11380.
  CMP <=> Cytidine. dGTP + Cytidine <=> dGDP + CMP (R02091). Catalysed by uridine kinase: BATR1942_11380.
  CMP <=> Cytidine. dCTP + Cytidine <=> dCDP + CMP (R02371). Catalysed by uridine kinase: BATR1942_11380.
  CMP <=> Cytidine. dUTP + Cytidine <=> dUDP + CMP (R02372). Catalysed by uridine kinase: BATR1942_11380.
  CDP <=> CMP. ATP + CMP <=> ADP + CDP (R00512, EC 2.7.4.25). Catalysed by CMP/dCMP kinase: cmk (BATR1942_09325).
  dUDP <=> dUMP. ATP + dUMP <=> ADP + dUDP (R02098, EC 2.7.4.9). Catalysed by dTMP kinase: tmk.
  dUMP <=> dCMP. dCMP + H2O <=> dUMP + Ammonia (R01663, EC 3.5.4.12). Catalysed by dCMP deaminase: BATR1942_11110.
  L-Lysine <=> (3S)-3,6-Diaminohexanoate (R00461, EC 5.4.3.2). Catalysed by lysine 2,3-aminomutase: BATR1942_08565.
  D-Lysine <=> 6-Amino-2-oxohexanoate. D-Lysine + 2-Oxo acid <=> 6-Amino-2-oxohexanoate + D-Amino acid (R02851, EC 2.6.1.21). Catalysed by D-alanine transaminase: BATR1942_02460.
  L-Serine <=> Dehydroalanine. L-Serine <=> Dehydroalanine + H2O (R00590, EC 4.3.1.17). Catalysed by L-serine dehydratase: BATR1942_05720, BATR1942_05725.
  L-Serine <=> 5,10-Methylenetetrahydromethanopterin. L-Serine + 5,6,7,8-Tetrahydromethanopterin <=> 5,10-Methylenetetrahydromethanopterin + Glycine + H2O (R09099, EC 2.1.2.1). Catalysed by glycine hydroxymethyltransferase: glyA.
  Chitin <=> N-Acetyl-D-glucosamine. Chitin + H2O <=> N-Acetyl-D-glucosamine + Chitin (R01206, EC 3.2.1.14). Catalysed by chitinase: BATR1942_11640, BATR1942_11645.
  Chitosan <=> D-Glucosaminide. Chitosan + H2O <=> D-Glucosaminide + Chitosan (R02833, EC 3.2.1.132). Catalysed by chitosanase: BATR1942_06760.
  Chitin <=> Chitobiose. Chitin + H2O <=> Chitobiose + Chitin (R02334, EC 3.2.1.14). Catalysed by chitinase: BATR1942_11640, BATR1942_11645.
  Chitobiose <=> N-Acetyl-D-glucosamine. Chitobiose + H2O <=> 2 N-Acetyl-D-glucosamine (R00022, EC 3.2.1.52). Catalysed by beta-N-acetylhexosaminidase: BATR1942_19470.
  Uroporphyrinogen I <=> Coproporphyrinogen I. Uroporphyrinogen I <=> Coproporphyrinogen I + 4 CO2 (R04972, EC 4.1.1.37). Catalysed by uroporphyrinogen decarboxylase: hemE.
  Heme <=> Heme O. Heme + H2O + trans,trans-Farnesyl diphosphate <=> Heme O + Diphosphate (R07411, EC 2.5.1.141). Catalysed by heme o synthase: BATR1942_03030, BATR1942_05215.
  Heme O <=> Heme A. Heme O + H2O + 2 Acceptor <=> Heme A + 2 Reduced acceptor (R07412, EC 1.17.99.9). Catalysed by heme a synthase: BATR1942_05210.
  Hydroxyproline <=> L-1-Pyrroline-3-hydroxy-5-carboxylate. Hydroxyproline + NAD+ <=> L-1-Pyrroline-3-hydroxy-5-carboxylate + NADH + H+ (R03291, EC 1.5.1.2). Catalysed by pyrroline-5-carboxylate reductase: BATR1942_04140, BATR1942_07330, BATR1942_10205.
  Hydroxyproline <=> L-1-Pyrroline-3-hydroxy-5-carboxylate. Hydroxyproline + NADP+ <=> L-1-Pyrroline-3-hydroxy-5-carboxylate + NADPH + H+ (R03293, EC 1.5.1.2). Catalysed by pyrroline-5-carboxylate reductase: BATR1942_04140, BATR1942_07330, BATR1942_10205.
  alpha-D-Ribose 1-phosphate <=> D-Ribose 5-phosphate (R01057, EC 5.4.2.2, 5.4.2.7). Catalysed by phosphoglucomutase: BATR1942_02255; phosphopentomutase: BATR1942_10030.
  UMP <=> UTP. UTP + H2O <=> UMP + Diphosphate (R00662, EC 3.6.1.-). Catalysed by nucleoside triphosphate pyrophosphatase: BATR1942_11790.
  UMP <=> Uridine. UMP + H2O <=> Uridine + Orthophosphate (R00963, EC 3.1.3.5). Catalysed by 5'-nucleotidase: BATR1942_14010; 2',3'-cyclic-nucleotide 2'-phosphodiesterase / 3'-nucleotidase / 5'-nucleotidase: BATR1942_01495.
  UMP <=> Uracil. UMP + Diphosphate <=> Uracil + 5-Phospho-alpha-D-ribose 1-diphosphate (R00966, EC 2.4.2.9). Catalysed by uracil phosphoribosyltransferase: upp (BATR1942_16405); pyrimidine operon attenuation protein / uracil phosphoribosyltransferase: BATR1942_05530.
  UMP <=> Uridine. UTP + Uridine <=> UDP + UMP (R00967). Catalysed by uridine kinase: BATR1942_11380.
  UMP <=> Uridine. GTP + Uridine <=> GDP + UMP (R00968, EC 2.7.1.48). Catalysed by uridine kinase: BATR1942_11380.
  UMP <=> Uridine. ITP + Uridine <=> IDP + UMP (R00970). Catalysed by uridine kinase: BATR1942_11380.
  UMP <=> Uridine. dGTP + Uridine <=> dGDP + UMP (R01880). Catalysed by uridine kinase: BATR1942_11380.
  UMP <=> Uridine. dTTP + Uridine <=> dTDP + UMP (R02097). Catalysed by uridine kinase: BATR1942_11380.
  UMP <=> Uridine. dCTP + Uridine <=> dCDP + UMP (R02327). Catalysed by uridine kinase: BATR1942_11380.
  UMP <=> Uridine. dUTP + Uridine <=> dUDP + UMP (R02332). Catalysed by uridine kinase: BATR1942_11380.
  Thiamin diphosphate <=> Thiamin monophosphate. Thiamin diphosphate + H2O <=> Thiamin monophosphate + Orthophosphate (R00615, EC 3.6.1.-). Catalysed by ribosome biogenesis GTPase / thiamine phosphate phosphatase: BATR1942_05685.
  Thiamin diphosphate <=> Thiamin triphosphate. Thiamin diphosphate + ADP <=> Thiamin triphosphate + AMP (R11319, EC 2.7.4.3). Catalysed by adenylate kinase: adk.
  Inositol 1-phosphate <=> myo-Inositol. Inositol 1-phosphate + H2O <=> myo-Inositol + Orthophosphate (R01185, EC 3.1.3.25). Catalysed by myo-inositol-1(or 4)-monophosphatase: BATR1942_05110, BATR1942_19420.
  myo-Inositol <=> 2,4,6/3,5-Pentahydroxycyclohexanone. myo-Inositol + NAD+ <=> 2,4,6/3,5-Pentahydroxycyclohexanone + NADH + H+ (R01183, EC 1.1.1.18). Catalysed by myo-inositol 2-dehydrogenase / D-chiro-inositol 1-dehydrogenase: BATR1942_17860.
  2,4,6/3,5-Pentahydroxycyclohexanone <=> 3D-3,5/4-Trihydroxycyclohexane-1,2-dione. 2,4,6/3,5-Pentahydroxycyclohexanone <=> 3D-3,5/4-Trihydroxycyclohexane-1,2-dione + H2O (R02782, EC 4.2.1.44). Catalysed by inosose dehydratase: BATR1942_17870.
  3D-3,5/4-Trihydroxycyclohexane-1,2-dione <=> 5-Deoxy-D-glucuronate. 3D-3,5/4-Trihydroxycyclohexane-1,2-dione + H2O <=> 5-Deoxy-D-glucuronate (R08603, EC 3.7.1.22). Catalysed by 3D-(3,5/4)-trihydroxycyclohexane-1,2-dione acylhydrolase (decyclizing): BATR1942_17875.
